Aminosugar metabolism in an organism or community that the file does not name
Subsystem of MegaModel for ASV00120;seqs=250666;samples=667 from 4 members (ModelSEED/MicrobiomeNotebooks), a genome-scale metabolic model of an organism or community that the file does not name. It holds 4 reactions and 4 genes.
The model file names no subsystems; reactions are grouped by the subsystem or pathway that their identifiers have in BiGG, VMH, KEGG or MetaCyc, so a group may be only a fragment of its pathway.

reaction | equation | compartment | EC | gene rule | PMID
ACGAM2E: N-Acetylglucosamine 2-Epimerase | N-acetyl-D-glucosamine <-> N-acetyl-D-mannosamine | cytosol | 5.1.3.8 | HMPREF0990_RS11880 | -
UAG2EMA: UDP-N-acetyl-D-glucosamine 2-epimerase (Hydrolysis) | Water + UDP-N-acetyl-alpha-D-glucosamine(2-) <-> N-acetyl-D-mannosamine + proton + UDP | cytosol | 3.2.1.183, 5.1.3.14, 5.1.3.7 | HMPREF0990_RS05640 | -
UACMAMAT: beta-1,4-N-acetylmannosaminyltransferase | UDP-N-acetyl-D-mannosamine + Undecaprenyl diphospho N-acetyl-glucosamine <-> N-Acetyl-beta-D-mannosaminyl-1,4-N-acetyl-D- glucosaminyldiphosphoundecaprenol + proton + UDP | cytosol | 2.4.1.187 | HMPREF0990_RS05610 | -
UAGCVT_r: UDP-N-acetylglucosamine 1-carboxyvinyltransferase (EC 2.5.1.7) | Phosphoenolpyruvate + UDP-N-acetyl-alpha-D-glucosamine(2-) <-> UDP-N-acetyl-3-O-(1-carboxyvinyl)-D-glucosamine + hydrogenphosphate | cytosol | 2.5.1.7 | HMPREF0990_RS03030 | -